Cysteine and methionine metabolism in Lancefieldella rimae ATCC 49626
Subsystem of 553184.4 (emmamglass/ProbioticsAndWomensHealth), a genome-scale metabolic model of Lancefieldella rimae ATCC 49626. It holds 26 reactions and 18 genes.
The model file names no subsystems; reactions are grouped by the subsystem or pathway that their identifiers have in BiGG, VMH, KEGG or MetaCyc, so a group may be only a fragment of its pathway.
Gene identifiers with a prefix, such as apv:Apar_0054, appear to be sequence matches in KEGG and can belong to other species.

1. 3-Mercaptolactate:NAD+ oxidoreductase, EC 1.1.1.27
   3-Mercaptolactate + NAD ⇌ Mercaptopyruvate + NADH + H+  (cytosol)
   Genes: apv:Apar_0054

2. CGT, EC 2.6.1.1, 2.6.1.3
   L-Glutamate + Mercaptopyruvate ⇌ 2-Oxoglutarate + L-Cysteine  (cytosol)
   Genes: apv:Apar_0108

3. L-Cysteate:2-oxoglutarate aminotransferase, EC 2.6.1.1
   L-Cysteate + 2-Oxoglutarate ⇌ 3-Sulfopyruvate + L-Glutamate  (cytosol)
   Genes: apv:Apar_0108

4. 3-Sulfino-L-Alanine:2-Oxoglutarate Aminotransferase, EC 2.6.1.1
   3-Sulfinoalanine + 2-Oxoglutarate ⇌ 3-Sulfinopyruvate + L-Glutamate  (cytosol)
   Genes: apv:Apar_0108

5. 2-keto-4-methylthiobutyrate transamination, EC 2.6.1.5, 2.6.1.57
   4-methylthio 2-oxobutyrate + L-Glutamate ⇌ 2-Oxoglutarate + L-Methionine  (cytosol)
   Genes: mdv:C5Q96_00430

6. Methionine Adenosyltransferase, EC 2.5.1.6
   L-Methionine + H2O + ATP → Phosphate + S-Adenosyl-L-methionine + PPi + H+  (cytosol)
   Genes: apv:Apar_0501

7. DNA (cytosine-5-)-methyltransferase, EC 2.1.1.37
   DNA cytosine + S-Adenosyl-L-methionine ⇌ DNA 5-methylcytosine + S-Adenosyl-homocysteine + H+  (cytosol)
   Genes: ank:AnaeK_3948

8. S-Adenosyl-L-homocysteine homocysteinylribohydrolase, EC 3.2.2.9
   H2O + S-Adenosyl-homocysteine ⇌ S-Ribosylhomocysteine + Adenine  (cytosol)
   Genes: apv:Apar_0384

9. 5'-methylthioadenosine nucleosidase, EC 3.2.2.16, 3.2.2.9
   H2O + 5-Methylthioadenosine ⇌ 5-Methylthio-D-ribose + Adenine  (cytosol)
   Genes: apv:Apar_0384

10. S-(5-deoxy-D-ribos-5-yl)-L-homocysteine homocysteine-lyase[(4S)-4,5-dihydroxypentan-2,3-dione-forming], EC 4.4.1.21
   S-Ribosylhomocysteine → N-(3-Oxododecanoyl)homoserine lactone + Homocysteine  (cytosol)
   Genes: cbac:JI75_05250

11. 5-Methyltetrahydropteroyltriglutamate---Homocysteine S-Methyltransferase, EC 2.1.1.14
   5-Methyltetrahydropteroyltri-L-glutamate + Homocysteine → Tetrahydropteroyltri-L-glutamate + L-Methionine  (cytosol)
   Genes: ols:Olsu_1351

12. L-methionine:oxidized-thioredoxin S-oxidoreductase, EC 1.8.4.13, 1.8.4.14
   H2O + L-Methionine + trdox ⇌ L-Methionine S-oxide + trdrd  (cytosol)
   Genes: apv:Apar_1203

13. 5-Methyltetrahydrofolate:L-homocysteine S-methyltransferase, EC 2.1.1.13
   5-Methyltetrahydrofolate + Homocysteine ⇌ L-Methionine + Tetrahydrofolate  (cytosol)

14. L-Cysteine Hydrogen-Sulfide-Lyase (Deaminating; Pyruvate-Forming), EC 4.1.99.1, 4.4.1.1, 4.4.1.28
   H2O + L-Cysteine → H2S + NH3 + Pyruvate + H+  (cytosol)
   Genes: apv:Apar_0598

15. L-Cystine L-Cysteine-Lyase (Deaminating), EC 4.4.1.1, 4.4.1.8
   L-Cystine + H2O ⇌ Thiocysteine + NH3 + Pyruvate  (cytosol)
   Genes: apv:Apar_0598

16. O-Acetyl-L-Homoserine:Hydrogen Sulfide S-(3-Amino-3-Carboxypropyl)Transferase, EC 2.5.1.49, 4.2.99.10
   H2S + O-Acetyl-L-homoserine → Acetate + Homocysteine  (cytosol)
   Genes: aeq:AEQU_1955 or apv:Apar_0372

17. O-Acetyl-L-Homoserine Succinate-Lyase (Adding Cysteine), EC 2.5.1.48
   L-Cysteine + O-Acetyl-L-homoserine → Acetate + H+ + Cystathionine  (cytosol)
   Genes: olo:ADJ70_08410

18. O-Succinylhomoserine (Thiol)-Lyase, EC 2.5.1.48, 4.2.99.9
   L-Cysteine + O-Succinyl-L-homoserine → Succinate + H+ + (2R)-2-azaniumyl-4-{[(2R)-2-azaniumyl-2-carboxylatoethyl]sulfanyl}butanoate  (cytosol)
   Genes: olo:ADJ70_08410

19. Beta-cystathionase, EC 4.4.1.8
   (2R)-2-azaniumyl-4-{[(2R)-2-azaniumyl-2-carboxylatoethyl]sulfanyl}butanoate + H2O → Homocysteine + NH3 + Pyruvate  (cytosol)
   Genes: apv:Apar_0598

20. Homoserine O-Succinyltransferase, EC 2.3.1.46
   Succinyl-CoA + L-Homoserine → O-Succinyl-L-homoserine + CoA  (cytosol)
   Genes: mfc:BRM9_1357 or apv:Apar_0075

21. METBALT-RXN, EC 2.5.1.48, 4.3.1.-
   H2O + O-Succinyl-L-homoserine → NH3 + Succinate + H+ + 2-Oxobutyrate  (cytosol)
   Genes: olo:ADJ70_08410

22. Acetyl-CoA:L-homoserine O-acetyltransferase, EC 2.3.1.31
   Acetyl-CoA + L-Homoserine → O-Acetyl-L-homoserine + CoA  (cytosol)
   Genes: mfc:BRM9_1357 or apv:Apar_0075

23. L-Serine hydro-lyase (deaminating), EC 4.3.1.17
   L-Serine ⇌ Dehydroalanine + H2O  (cytosol)
   Genes: apv:Apar_0503

24. Acetyl-Coa:L-Serine O-Acetyltransferase, EC 2.3.1.30
   Acetyl-CoA + L-Serine ⇌ O-Acetyl-L-serine + CoA  (cytosol)

25. Putrescine Aminopropyltransferase, EC 2.5.1.16
   S-Adenosylmethioninamine + Putrescine ⇌ Spermidine + H+ + 5-Methylthioadenosine  (cytosol)
   Genes: dat:HRM2_06250 or pcat:Pcatena_13320

26. S-Adenosylmethioninamine:Spermidine 3-Aminopropyltransferase, EC 2.5.1.16, 2.5.1.22
   Spermine + H+ + 5-Methylthioadenosine ⇌ Spermidine + S-Adenosylmethioninamine  (cytosol)
   Genes: dat:HRM2_06250 or pcat:Pcatena_13320

Genes: apv:Apar_0501, apv:Apar_0054, apv:Apar_0108, mfc:BRM9_1357, apv:Apar_0075, mdv:C5Q96_00430, apv:Apar_0598, olo:ADJ70_08410, ank:AnaeK_3948, dat:HRM2_06250, pcat:Pcatena_13320, apv:Apar_1203, aeq:AEQU_1955, apv:Apar_0372, ols:Olsu_1351, apv:Apar_0503, cbac:JI75_05250, apv:Apar_0384